451.12 (emmamglass/PATHGENN): Thiamine metabolism
Organism: Legionella micdadei
8 reactions and 9 genes.
The model file names no subsystems; reactions are grouped by the subsystem or pathway that their identifiers have in BiGG, VMH, KEGG or MetaCyc, so a group may be only a fragment of its pathway.
Gene identifiers with a prefix, such as tmc:LMI_0190, appear to be sequence matches in KEGG and can belong to other species.

1. Thiamin Hydrolase (rxn32104_c), EC 3.5.99.2
   Toxopyrimidine + 4-Methyl-5--2-hydroxyethyl-thiazole -> H2O + Thiamin  (cytosol)
   Genes: tmc:LMI_0190

2. Hydroxymethylpyrimidine Kinase (Phosphorylating) (rxn28046_c), EC 2.7.1.49
   ATP + Toxopyrimidine <-> ADP + H+ + 4-Amino-5-phosphomethyl-2-methylpyrimidine  (cytosol)
   Genes: tmc:LMI_0539

3. Hydroxymethylpyrimidine Phosphokinase (rxn28109_c), EC 2.7.4.7
   4-Amino-5-phosphomethyl-2-methylpyrimidine + ATP <-> 4-Amino-2-methyl-5-diphosphomethylpyrimidine + ADP  (cytosol)
   Genes: tmc:LMI_0539

4. Tmp-Ppase (rxn29006_c), EC 2.5.1.3
   H+ + 4-Methyl-5--2-phosphoethyl-thiazole + 4-Amino-2-methyl-5-diphosphomethylpyrimidine <-> PPi + Thiamine phosphate  (cytosol)
   Genes: tmc:LMI_0537

5. Rxnqt-4191.D (rxn33098_c), EC 3.1.3.-, 3.1.3.100, 3.1.3.2
   Thiamine phosphate + H2O -> Thiamin + Phosphate + H+  (cytosol)
   Genes: llm:llmg_1854 or tmc:LMI_2857 or psuu:Psuf_007680

6. Thiamin Diphosphate Phosphohydrolase (rxn31790_c), EC 3.6.1.15
   H2O + TPP <-> Phosphate + H+ + Thiamine phosphate  (cytosol)
   Genes: tmc:LMI_2857 or psuu:Psuf_007680

7. ATP:thiamin-phosphate phosphotransferase (rxn38718_c), EC 2.7.4.16
   ATP + Thiamine phosphate -> ADP + TPP  (cytosol)
   Genes: tmc:LMI_2437

8. Hydroxyethylthiazole Kinase (rxn31983_c), EC 2.7.1.50
   ATP + 4-Methyl-5--2-hydroxyethyl-thiazole <-> 4-Methyl-5--2-phosphoethyl-thiazole + ADP + H+  (cytosol)
   Genes: tmc:LMI_1976 or tmc:LMI_0538